One subsystem of ecModel_batch (SysBioChalmers/EnzymeConstrained_humanModels), a genome-scale metabolic model of Homo sapiens: 42 reactions and 15 genes.

- FAD + linoleoyl-CoA => pmet_HMR_3275 in the mitochondria. (arm), encoded by ACADVL or ACADM or ACAD9.
- 6.825e-06 prot_P49748 [extracellular] + pmet_HMR_3275 [mitochondria] => FADH2 [mitochondria] + trans,cis,cis-2,9,12-octadecatrienoyl-CoA [mitochondria]. (No1), encoded by ACADVL.
- H2O [mitochondria] + trans,cis,cis-2,9,12-octadecatrienoyl-CoA [mitochondria] + 4.9017e-08 prot_P30084 [extracellular] + 4.9017e-08 prot_P40939 [extracellular] + 4.9017e-08 prot_Q08426 [extracellular] => (3S)-3-hydroxylinoleoyl-CoA [mitochondria]. (No1), encoded by HADHA and EHHADH and ECHS1.
- (3S)-3-hydroxylinoleoyl-CoA [mitochondria] + NAD+ [mitochondria] + 1.5288e-07 prot_P40939 [extracellular] + 1.5288e-07 prot_Q16836 [extracellular] + 1.5288e-07 prot_Q99714 [extracellular] => 3-oxolinoleoyl-CoA [mitochondria] + H+ [mitochondria] + NADH [mitochondria]. (No1), encoded by HSD17B10 and HADHA and HADH.
- 3-oxolinoleoyl-CoA [mitochondria] + CoA [mitochondria] + 1.8769e-05 prot_P40939 [extracellular] + 1.8769e-05 prot_P42765 [extracellular] + 1.8769e-05 prot_P55084 [extracellular] => acetyl-CoA [mitochondria] + cis,cis-palmito-7,10-dienoyl-CoA [mitochondria]. (No1), encoded by HADHA and HADHB and ACAA2.
- cis,cis-palmito-7,10-dienoyl-CoA + FAD => pmet_HMR_3280 in the mitochondria. (arm), encoded by ACADVL or ACADM or ACAD9.
- 6.825e-06 prot_P49748 [extracellular] + pmet_HMR_3280 [mitochondria] => FADH2 [mitochondria] + trans,cis,cis-2,7,10-hexadecatrienoyl-CoA [mitochondria]. (No1), encoded by ACADVL.
- H2O [mitochondria] + trans,cis,cis-2,7,10-hexadecatrienoyl-CoA [mitochondria] + 4.9017e-08 prot_P30084 [extracellular] + 4.9017e-08 prot_P40939 [extracellular] + 4.9017e-08 prot_Q08426 [extracellular] => (3S)-3-hydroxy-cis,cis-palmito-7,10-dienoyl-CoA [mitochondria]. (No1), encoded by HADHA and EHHADH and ECHS1.
- (3S)-3-hydroxy-cis,cis-palmito-7,10-dienoyl-CoA [mitochondria] + NAD+ [mitochondria] + 1.5288e-07 prot_P40939 [extracellular] + 1.5288e-07 prot_Q16836 [extracellular] + 1.5288e-07 prot_Q99714 [extracellular] => 3-oxo-cis,cis-7,10-hexadecadienoyl-CoA [mitochondria] + H+ [mitochondria] + NADH [mitochondria]. (No1), encoded by HSD17B10 and HADHA and HADH.
- 3-oxo-cis,cis-7,10-hexadecadienoyl-CoA [mitochondria] + CoA [mitochondria] + 1.8769e-05 prot_P40939 [extracellular] + 1.8769e-05 prot_P42765 [extracellular] + 1.8769e-05 prot_P55084 [extracellular] => acetyl-CoA [mitochondria] + cis,cis-myristo-5,8-dienoyl-CoA [mitochondria]. (No1), encoded by HADHA and HADHB and ACAA2.
- cis,cis-myristo-5,8-dienoyl-CoA + FAD => pmet_HMR_3284 in the mitochondria. (arm), encoded by ACADVL or ACADM or ACAD9.
- 6.825e-06 prot_P49748 [extracellular] + pmet_HMR_3284 [mitochondria] => FADH2 [mitochondria] + trans-2-cis,cis-5,8-tetradecatrienoyl-CoA [mitochondria]. (No1), encoded by ACADVL.
- H2O [mitochondria] + trans-2-cis,cis-5,8-tetradecatrienoyl-CoA [mitochondria] + 4.9017e-08 prot_P30084 [extracellular] + 4.9017e-08 prot_P40939 [extracellular] + 4.9017e-08 prot_Q08426 [extracellular] => 3(S)-hydroxy-(5Z,8Z)-tetradecadienoyl-CoA [mitochondria]. (No1), encoded by HADHA and EHHADH and ECHS1.
- 3(S)-hydroxy-(5Z,8Z)-tetradecadienoyl-CoA [mitochondria] + NAD+ [mitochondria] + 1.5288e-07 prot_P40939 [extracellular] + 1.5288e-07 prot_Q16836 [extracellular] + 1.5288e-07 prot_Q99714 [extracellular] => 3-oxo-cis,cis-5,8-tetradecadienoyl-CoA [mitochondria] + H+ [mitochondria] + NADH [mitochondria]. (No1), encoded by HSD17B10 and HADHA and HADH.
- 3-oxo-cis,cis-5,8-tetradecadienoyl-CoA [mitochondria] + CoA [mitochondria] + 1.8769e-05 prot_P40939 [extracellular] + 1.8769e-05 prot_P42765 [extracellular] + 1.8769e-05 prot_P55084 [extracellular] => acetyl-CoA [mitochondria] + cis,cis-3,6-dodecadienoyl-CoA [mitochondria]. (No1), encoded by HADHA and HADHB and ACAA2.
- cis,cis-3,6-dodecadienoyl-CoA => pmet_HMR_3288 in the mitochondria. (arm), encoded by ECH1 or EHHADH or ECI1 or ECI2.
- 5.6805e-08 prot_Q13011 [extracellular] + pmet_HMR_3288 [mitochondria] => trans,cis-lauro-2,6-dienoyl-CoA [mitochondria]. (No1), encoded by ECH1.
- H2O [mitochondria] + trans,cis-lauro-2,6-dienoyl-CoA [mitochondria] + 4.9017e-08 prot_P30084 [extracellular] + 4.9017e-08 prot_P40939 [extracellular] + 4.9017e-08 prot_Q08426 [extracellular] => (3S)-3-hydroxydodec-cis-6-enoyl-CoA [mitochondria]. (No1), encoded by HADHA and EHHADH and ECHS1.
- (3S)-3-hydroxydodec-cis-6-enoyl-CoA [mitochondria] + NAD+ [mitochondria] + 1.5288e-07 prot_P40939 [extracellular] + 1.5288e-07 prot_Q16836 [extracellular] + 1.5288e-07 prot_Q99714 [extracellular] => 3-oxolaur-6-cis-enoyl-CoA [mitochondria] + H+ [mitochondria] + NADH [mitochondria]. (No1), encoded by HSD17B10 and HADHA and HADH.
- 3-oxolaur-6-cis-enoyl-CoA [mitochondria] + CoA [mitochondria] + 1.8769e-05 prot_P40939 [extracellular] + 1.8769e-05 prot_P42765 [extracellular] + 1.8769e-05 prot_P55084 [extracellular] => 4-cis-decenoyl-CoA [mitochondria] + acetyl-CoA [mitochondria]. (No1), encoded by HADHA and HADHB and ACAA2.
- 4-cis-decenoyl-CoA + FAD => pmet_HMR_3294 in the mitochondria. (arm), encoded by ACADVL or ACADM or ACAD9.
- 6.825e-06 prot_P49748 [extracellular] + pmet_HMR_3294 [mitochondria] => 2-trans-4-cis-decadienoyl-CoA [mitochondria] + FADH2 [mitochondria]. (No1), encoded by ACADVL.
- 2-trans-4-cis-decadienoyl-CoA + H+ + NADH => pmet_HMR_3296 in the mitochondria. (arm), encoded by DECR1 or DECR2.
- 6.4094e-05 prot_Q16698 [extracellular] + pmet_HMR_3296 [mitochondria] => NAD+ [mitochondria] + trans-3-decenoyl-CoA [mitochondria]. (No1), encoded by DECR1.
- trans-3-decenoyl-CoA => pmet_HMR_3298_REV in the mitochondria. (reversible) (arm), encoded by ECI1 or ECI2.
- 1.0175e-05 prot_P42126 [extracellular] + pmet_HMR_3298_REV [mitochondria] => (2E)-decenoyl-CoA [mitochondria]. (reversible) (No1), encoded by ECI1.
- (2E)-decenoyl-CoA => pmet_HMR_3298 in the mitochondria. (arm), encoded by ECI1 or ECI2.
- 1.0175e-05 prot_P42126 [extracellular] + pmet_HMR_3298 [mitochondria] => trans-3-decenoyl-CoA [mitochondria]. (No1), encoded by ECI1.
- 1.0175e-05 prot_O75521 [extracellular] + pmet_HMR_3298 [mitochondria] => trans-3-decenoyl-CoA [mitochondria]. (No2), encoded by ECI2.
- 1.0175e-05 prot_O75521 [extracellular] + pmet_HMR_3298_REV [mitochondria] => (2E)-decenoyl-CoA [mitochondria]. (reversible) (No2), encoded by ECI2.
- 6.4094e-05 prot_Q9NUI1 [extracellular] + pmet_HMR_3296 [mitochondria] => NAD+ [mitochondria] + trans-3-decenoyl-CoA [mitochondria]. (No2), encoded by DECR2.
- 1.4468e-05 prot_P11310 [extracellular] + pmet_HMR_3294 [mitochondria] => 2-trans-4-cis-decadienoyl-CoA [mitochondria] + FADH2 [mitochondria]. (No2), encoded by ACADM.
- 2.8637e-08 prot_Q9H845 [extracellular] + pmet_HMR_3294 [mitochondria] => 2-trans-4-cis-decadienoyl-CoA [mitochondria] + FADH2 [mitochondria]. (No3), encoded by ACAD9.
- 1.5288e-07 prot_Q08426 [extracellular] + pmet_HMR_3288 [mitochondria] => trans,cis-lauro-2,6-dienoyl-CoA [mitochondria]. (No2), encoded by EHHADH.
- 1.0175e-05 prot_P42126 [extracellular] + pmet_HMR_3288 [mitochondria] => trans,cis-lauro-2,6-dienoyl-CoA [mitochondria]. (No3), encoded by ECI1.
- 1.0175e-05 prot_O75521 [extracellular] + pmet_HMR_3288 [mitochondria] => trans,cis-lauro-2,6-dienoyl-CoA [mitochondria]. (No4), encoded by ECI2.
- 1.4468e-05 prot_P11310 [extracellular] + pmet_HMR_3284 [mitochondria] => FADH2 [mitochondria] + trans-2-cis,cis-5,8-tetradecatrienoyl-CoA [mitochondria]. (No2), encoded by ACADM.
- 2.8637e-08 prot_Q9H845 [extracellular] + pmet_HMR_3284 [mitochondria] => FADH2 [mitochondria] + trans-2-cis,cis-5,8-tetradecatrienoyl-CoA [mitochondria]. (No3), encoded by ACAD9.
- 1.4468e-05 prot_P11310 [extracellular] + pmet_HMR_3280 [mitochondria] => FADH2 [mitochondria] + trans,cis,cis-2,7,10-hexadecatrienoyl-CoA [mitochondria]. (No2), encoded by ACADM.
- 2.8637e-08 prot_Q9H845 [extracellular] + pmet_HMR_3280 [mitochondria] => FADH2 [mitochondria] + trans,cis,cis-2,7,10-hexadecatrienoyl-CoA [mitochondria]. (No3), encoded by ACAD9.
- 1.4468e-05 prot_P11310 [extracellular] + pmet_HMR_3275 [mitochondria] => FADH2 [mitochondria] + trans,cis,cis-2,9,12-octadecatrienoyl-CoA [mitochondria]. (No2), encoded by ACADM.
- 2.8637e-08 prot_Q9H845 [extracellular] + pmet_HMR_3275 [mitochondria] => FADH2 [mitochondria] + trans,cis,cis-2,9,12-octadecatrienoyl-CoA [mitochondria]. (No3), encoded by ACAD9.

Genes: ACADVL, ACADM, ACAD9, HADHA, EHHADH, ECHS1, HSD17B10, HADH, HADHB, ACAA2, ECH1, ECI1, ECI2, DECR1, DECR2

Subsystem: Beta oxidation of di-unsaturated fatty acids (n-6) (mitochondrial)